A KEGG organism pathway
Organism: Corallococcus macrosporus DSM 14697 (Prokaryotes > Bacteria > Myxococcota > Corallococcus)
The steps and any description are KEGG's general ones. This genome's genes are matched to them by orthology.

[Reactions]
- Chorismate <=> Isochorismate (R01717, EC 5.4.4.2). Catalysed by isochorismate synthase: MYMAC_003576; menaquinone-specific isochorismate synthase: MYMAC_003468.
- Isochorismate => (2S,3S)-2,3-Dihydro-2,3-dihydroxybenzoate. Isochorismate + H2O <=> (2S,3S)-2,3-Dihydro-2,3-dihydroxybenzoate + Pyruvate (R03037, EC 3.3.2.1). Catalysed by bifunctional isochorismate lyase / aryl carrier protein: MYMAC_003574.
- (2S,3S)-2,3-Dihydro-2,3-dihydroxybenzoate => 2,3-Dihydroxybenzoate. (2S,3S)-2,3-Dihydro-2,3-dihydroxybenzoate + NAD+ <=> 2,3-Dihydroxybenzoate + NADH + H+ (R01505, EC 1.3.1.28). Catalysed by 2,3-dihydro-2,3-dihydroxybenzoate dehydrogenase: MYMAC_003577.
- 2,3-Dihydroxybenzoate => Enterochelin. 6 ATP + 3 2,3-Dihydroxybenzoate + 3 L-Serine <=> Enterochelin + 6 AMP + 6 Diphosphate (R07644, EC 6.3.2.14). Catalysed by bifunctional isochorismate lyase / aryl carrier protein: MYMAC_003574; 2,3-dihydroxybenzoate---[aryl-carrier protein] ligase: MYMAC_003575.

[Other genes on the map]
- MYMAC_003573: non-ribosomal peptide synthetase [K15653]
- MYMAC_003570: glutamate-1-semialdehyde aminotransferase [K15681]

The pathway described above: Biosynthesis of siderophore group nonribosomal peptides - Corallococcus macrosporus DSM 14697
KEGG pathway mmas01053
Class: Metabolism > Metabolism of terpenoids and polyketides
